Path2Models BMID000000140471: Butirosin and neomycin biosynthesis
Organism: Cyanothece sp. (strain PCC 7822)
3 reactions and 8 genes.
The model assigns no subsystems; reactions are grouped by the KEGG pathway of their KEGG reaction, so a group may be only a fragment of its pathway. Arrows are two-way because the pipeline did not curate directions.

1. ATP:D-glucose 6-phosphotransferase, EC 2.7.1.1, 2.7.1.2
   H(+) + beta-D-glucose 6-phosphate(2-) + ADP <-> ATP + D-glucopyranose  (intracellular)
   Genes: Cyan7822_1498 or Cyan7822_5605

2. FMNH2:NADP+ oxidoreductase, EC 1.5.1.-, 1.5.1.29, 1.5.1.38, 1.5.1.39
   2 H(+) + flavin mononucleotide + NADPH <-> FMNH2 + NADP(+)  (intracellular)
   Genes: Cyan7822_1111 or MetaCyc_GJAC_5817_MONOMER or MetaCyc_GJAC_1128_MONOMER or MetaCyc_GJAC_2457_MONOMER

3. FMNH2:NAD+ oxidoreductase, EC 1.5.1.-, 1.5.1.29, 1.5.1.39, 1.5.1.41, 1.5.1.42
   2 H(+) + NADH(2-) + flavin mononucleotide <-> FMNH2 + NAD(+)  (intracellular)
   Genes: Cyan7822_1111 or MetaCyc_GJAC_5139_MONOMER or MetaCyc_GJAC_5556_MONOMER